Cysteine and methionine metabolism in Lactobacillus taiwanensis
Subsystem of Lactobacillus taiwanensis strain 609r (Tjmoutinho/Lactobacillus), a genome-scale metabolic model of Lactobacillus taiwanensis. It holds 4 reactions and 6 genes.
The model file names no subsystems; reactions are grouped by the subsystem or pathway that their identifiers have in BiGG, VMH, KEGG or MetaCyc, so a group may be only a fragment of its pathway.

1. Methylthioadenosine methylthioribohydrolase, EC 3.2.2.16, 3.2.2.9
   H2O + 5-Methylthioadenosine <=> Adenine + 5-Methylthio-D-ribose  (cytosol)
   Genes: 508451_._4_._peg_._1727 and 508451_._4_._peg_._1727

2. S-Adenosyl-L-homocysteine homocysteinylribohydrolase, EC 3.2.2.9
   H2O + S-Adenosyl-homocysteine <=> Adenine + S-Ribosylhomocysteine  (cytosol)
   Genes: 508451_._4_._peg_._1727 and 508451_._4_._peg_._1727

3. ATP:L-methionine S-adenosyltransferase, EC 2.5.1.6
   H2O + ATP + L-Methionine => Phosphate + PPi + S-Adenosyl-L-methionine + H+  (cytosol)
   Genes: 508451_._4_._peg_._635

4. 3-Mercaptolactate:NAD+ oxidoreductase, EC 1.1.1.27
   NAD + 3-Mercaptolactate <=> NADH + H+ + Mercaptopyruvate  (cytosol)
   Genes: 508451_._4_._peg_._1332 or 508451_._4_._peg_._2174 or 508451_._4_._peg_._2262 or 508451_._4_._peg_._730